One subsystem of Bacteroides ovatus SD CMC 3f (cgj-tang/MAMBO_MCMC_run), a genome-scale metabolic model of Bacteroides ovatus SD CMC 3f: 4 reactions and 1 gene.
The model file names no subsystems; reactions are grouped by the subsystem or pathway that their identifiers have in BiGG, VMH, KEGG or MetaCyc, so a group may be only a fragment of its pathway.

- LL-2,6-Diaminoheptanedioate + 2-Oxoglutarate <-> L-glutamate(1-) + Water + proton + 2,3,4,5-Tetrahydrodipicolinate in the cytosol. L,L-diaminopimelate aminotransferase (EC 2.6.1.83), encoded by 702443.3.peg.4678 [g4].
- L-allysine -> Water + proton + 1-piperideine-6-carboxylate in the cytosol. 2-Aminoadipate 6-semialdehyde (EC 1.4.1.18), no gene assigned.
- 6-amino-2-oxohexanoic acid <-> 1-piperideine-2-carboxylate + Water in the cytosol. 6-Amino-2-oxohexanoate cyclation, no gene assigned.
- L-2-Amino-6-oxopimelate -> Water + proton + 2,3,4,5-Tetrahydrodipicolinate in the cytosol. L-2-Amino-6-oxopimelate conversion to 2,3,4,5-Tetrahydrodipicolinate (spontaneous), no gene assigned.

Subsystem: Lysine metabolism